Butirosin and neomycin biosynthesis in Klebsiella oxytoca (strain ATCC 8724 / DSM 4798 / JCM 20051 / NBRC 3318 / NRRL B-199 / KCTC 1686)
Subsystem of Path2Models BMID000000141743, a genome-scale metabolic model of Klebsiella oxytoca (strain ATCC 8724 / DSM 4798 / JCM 20051 / NBRC 3318 / NRRL B-199 / KCTC 1686). It holds 3 reactions and 8 genes.
The model assigns no subsystems; reactions are grouped by the KEGG pathway of their KEGG reaction, so a group may be only a fragment of its pathway. Arrows are two-way because the pipeline did not curate directions.

reaction | equation | compartment | EC | gene rule | PMID
ATP:D-glucose 6-phosphotransferase | H(+) + beta-D-glucose 6-phosphate(2-) + ADP <=> ATP + D-glucopyranose | intracellular | 2.7.1.1, 2.7.1.2 | KOX_26735 | -
FMNH2:NADP+ oxidoreductase | 2 H(+) + flavin mononucleotide + NADPH <=> FMNH2 + NADP(+) | intracellular | 1.5.1.-, 1.5.1.29, 1.5.1.38, 1.5.1.39 | KOX_16130 or KOX_07820 or MetaCyc_GH6O_1333_MONOMER or MetaCyc_GH6O_1584_MONOMER or MetaCyc_GH6O_3286_MONOMER | -
FMNH2:NAD+ oxidoreductase | 2 H(+) + NADH(2-) + flavin mononucleotide <=> FMNH2 + NAD(+) | intracellular | 1.5.1.-, 1.5.1.29, 1.5.1.39, 1.5.1.41, 1.5.1.42 | KOX_07820 or KOX_16130 or MetaCyc_GH6O_4406_MONOMER or MetaCyc_GH6O_4657_MONOMER | -

Genes: KOX_26735, KOX_16130, KOX_07820, MetaCyc_GH6O_1333_MONOMER, MetaCyc_GH6O_1584_MONOMER, MetaCyc_GH6O_3286_MONOMER, MetaCyc_GH6O_4406_MONOMER, MetaCyc_GH6O_4657_MONOMER